Path2Models BMID000000140217: One carbon pool by folate
Organism: Janthinobacterium sp. (strain Marseille)
24 reactions and 22 genes.
The model assigns no subsystems; reactions are grouped by the KEGG pathway of their KEGG reaction, so a group may be only a fragment of its pathway. Arrows are two-way because the pipeline did not curate directions.

reaction | equation | compartment | EC | gene rule | PMID
MNXR5095_i: 5,10-Methylenetetrahydrofolate:dUMP C-methyltransferase | (6R)-5,10-methylenetetrahydrofolate + dUMP ⇌ dTMP + dihydrofolate(2-) | intracellular | 2.1.1.45 | mma_1193 or MetaCyc_GJ8U_1215_MONOMER | -
MNXR14705_i: 5,6,7,8-tetrahydrofolate:NAD+ oxidoreductase | H(+) + NADH(2-) + dihydrofolate(2-) ⇌ (6S)-5,6,7,8-tetrahydrofolate + NAD(+) | intracellular | 1.5.1.3 | mma_1192 | -
MNXR14999_i: dihydrofolate:NAD+ oxidoreductase | H(+) + NADH(2-) + folate ⇌ dihydrofolate(2-) + NAD(+) | intracellular | 1.5.1.3 | mma_1192 | -
MNXR1561_i: 5,6,7,8-tetrahydrofolate:NADP+ oxidoreductase | H(+) + dihydrofolate(2-) + NADPH ⇌ NADP(+) + (6S)-5,6,7,8-tetrahydrofolate | intracellular | 1.5.1.3 | mma_1192 or MetaCyc_GJ8U_1214_MONOMER | -
MNXR2269_i: dihydrofolate:NADP+ oxidoreductase | H(+) + NADPH + folate ⇌ dihydrofolate(2-) + NADP(+) | intracellular | 1.5.1.3 | mma_1192 | -
MNXR3645_i: 5-methyltetrahydrofolate:NADP+ oxidoreductase | H(+) + (6R)-5,10-methylenetetrahydrofolate + NADPH ⇌ 5-methyltetrahydrofolate(2-) + NADP(+) | intracellular | 1.5.1.20, 1.7.99.5 | mma_3194 | -
MNXR3495_i: 5-Methyltetrahydrofolate:L-homocysteine S-methyltransferase | L-methionine zwitterion + (6S)-5,6,7,8-tetrahydrofolate ⇌ homocysteine zwitterion + 5-methyltetrahydrofolate(2-) | intracellular | 2.1.1.13, 2.1.1.14 | mma_0149 or mma_0750 or mma_1322 or MetaCyc_GJ8U_149_MONOMER | -
MNXR3644_i: 5-methyltetrahydrofolate:NAD+ oxidoreductase | H(+) + NADH(2-) + (6R)-5,10-methylenetetrahydrofolate ⇌ 5-methyltetrahydrofolate(2-) + NAD(+) | intracellular | 1.5.1.20 | mma_3194 or MetaCyc_GJ8U_3240_MONOMER | -
MNXR8683_i: 5-methyltetrahydrofolate:ferredoxin oxidoreductase | 2 H(+) + 2 reduced ferredoxin + (6R)-5,10-methylenetetrahydrofolate ⇌ 2 oxidized ferredoxin + 5-methyltetrahydrofolate(2-) | intracellular | 1.5.7.1 | mma_3194 or MetaCyc_GJ8U_3240_MONOMER | -
MNXR15078_i: Trimethylsulfonium:tetrahydrofolate N-methyltransferase | H(+) + 5-methyltetrahydrofolate(2-) + dimethyl sulfide ⇌ trimethylsulfonium + (6S)-5,6,7,8-tetrahydrofolate | intracellular | 2.1.1.19 | - | -
MNXR2551_i: 10-Formyltetrahydrofolate:5'-phosphoribosylglycinamide formyltransferase | H(+) + N(2)-formyl-N(1)-(5-phospho-D-ribosyl)glycinamide(2-) + (6S)-5,6,7,8-tetrahydrofolate ⇌ 10-formyltetrahydrofolate(2-) + N(1)-(5-phospho-D-ribosyl)glycinamide(1-) | intracellular | 2.1.2.2 | mma_1994 or mma_2570 or mma_0308 or MetaCyc_GJ8U_2614_MONOMER | -
MNXR588_i: 10-Formyltetrahydrofolate:5'-phosphoribosyl-5-amino-4-imidazolecarboxamide formyltransferase | 10-formyltetrahydrofolate(2-) + 5-amino-1-(5-phospho-D-ribosyl)imidazole-4-carboxamide(2-) ⇌ 5-formamido-1-(5-phospho-D-ribosyl)imidazole-4-carboxamide(2-) + (6S)-5,6,7,8-tetrahydrofolate | intracellular | 2.1.2.3 | mma_0308 or mma_1994 or mma_2570 or MetaCyc_GJ8U_315_MONOMER | -
MNXR2619_i: 5,10-Methylenetetrahydrofolate:glycine hydroxymethyltransferase | (6R)-5,10-methylenetetrahydrofolate + H2O + glycine ⇌ L-serine + (6S)-5,6,7,8-tetrahydrofolate | intracellular | 2.1.2.1 | mma_2443 or MetaCyc_GJ8U_2484_MONOMER | -
MNXR2317_i: 10-Formyltetrahydrofolate amidohydrolase | H2O + 10-formyltetrahydrofolate(2-) ⇌ H(+) + formate + (6S)-5,6,7,8-tetrahydrofolate | intracellular | 3.5.1.10 | mma_1130 or MetaCyc_GJ8U_1151_MONOMER | -
MNXR2319_i: Formate:tetrahydrofolate ligase (ADP-forming) | ATP + formate + (6S)-5,6,7,8-tetrahydrofolate ⇌ 10-formyltetrahydrofolate(2-) + ADP + phosphate | intracellular | 3.5.4.9, 6.3.4.3 | mma_0308 or mma_1994 or mma_2570 | -
MNXR3641_i: 5,10-Methenyltetrahydrofolate 5-hydrolase (decyclizing) | H2O + (6R)-5,10-methenyltetrahydrofolate ⇌ H(+) + 10-formyltetrahydrofolate(2-) | intracellular | 3.5.4.9, 6.3.4.3 | mma_0672 or MetaCyc_GJ8U_689_MONOMER | -
MNXR55425_i: 10-Formyltetrahydrofolate:L-methionyl-tRNA N-formyltransferase | (6S)-5,6,7,8-tetrahydrofolate + N-formylmethionyl-tRNA(fMet) ⇌ 10-formyltetrahydrofolate(2-) + Met-tRNA(Met) | intracellular | 2.1.2.9 | mma_0144 | -
MNXR15637_i: R04326 | H2O + N(1)-(5-phospho-D-ribosyl)glycinamide(1-) + (6R)-5,10-methenyltetrahydrofolate ⇌ 2 H(+) + N(2)-formyl-N(1)-(5-phospho-D-ribosyl)glycinamide(2-) + (6S)-5,6,7,8-tetrahydrofolate | intracellular | 2.1.2.2 | mma_1994 or mma_2570 | -
MNXR14706_i: 5,6,7,8-tetrahydrofolate:NAD+ oxidoreductase | 2 H(+) + 2 NADH(2-) + folate ⇌ (6S)-5,6,7,8-tetrahydrofolate + 2 NAD(+) | intracellular | 1.5.1.3 | mma_1192 | -
MNXR3643_i: 5,10-methylenetetrahydrofolate:NAD+ oxidoreductase | (6R)-5,10-methylenetetrahydrofolate + NAD(+) ⇌ NADH(2-) + (6R)-5,10-methenyltetrahydrofolate | intracellular | 1.5.1.15, 1.5.1.5 | mma_0672 or MetaCyc_GJ8U_689_MONOMER | -
MNXR3642_i: 5,10-methylenetetrahydrofolate:NADP+ oxidoreductase | (6R)-5,10-methylenetetrahydrofolate + NADP(+) ⇌ (6R)-5,10-methenyltetrahydrofolate + NADPH | intracellular | 1.5.1.5 | mma_0672 or MetaCyc_GJ8U_689_MONOMER | -
MNXR14707_i: 5,6,7,8-tetrahydrofolate:NADP+ oxidoreductase | 2 H(+) + 2 NADPH + folate ⇌ 2 NADP(+) + (6S)-5,6,7,8-tetrahydrofolate | intracellular | 1.5.1.3 | mma_1192 | -
MNXR14750_i: 5,10-Methylenetetrahydrofolate:D-alanine 2-hydroxymethyltransferase | D-alanine zwitterion + (6R)-5,10-methylenetetrahydrofolate + H2O ⇌ 2-methylserine zwitterion + (6S)-5,6,7,8-tetrahydrofolate | intracellular | 2.1.2.7 | mma_2443 | -
MNXR55550_i: S-aminomethyldihydrolipoylprotein:(6S)-tetrahydrofolate aminomethyltransferase (ammonia-forming) | NH4(+) + dihydrolipoylprotein + (6R)-5,10-methylenetetrahydrofolate ⇌ (6S)-5,6,7,8-tetrahydrofolate + S(8)-aminomethyldihydrolipoylprotein | intracellular | 2.1.2.10 | mma_2443 | -

Genes: mma_1994, mma_2570, mma_0308, MetaCyc_GJ8U_2614_MONOMER, MetaCyc_GJ8U_315_MONOMER, mma_1193, MetaCyc_GJ8U_1215_MONOMER, mma_2443, MetaCyc_GJ8U_2484_MONOMER, mma_0149, mma_0750, mma_1322, MetaCyc_GJ8U_149_MONOMER, mma_1130, MetaCyc_GJ8U_1151_MONOMER, mma_1192, MetaCyc_GJ8U_1214_MONOMER, mma_3194, MetaCyc_GJ8U_3240_MONOMER, mma_0672, MetaCyc_GJ8U_689_MONOMER, mma_0144